Glycolysis / Gluconeogenesis in an organism or community that the file does not name
Subsystem of PSTv5 (gregmedlock/psy_recon), a genome-scale metabolic model of an organism or community that the file does not name. It holds 7 reactions and 7 genes.
The model file names no subsystems; reactions are grouped by the subsystem or pathway that their identifiers have in BiGG, VMH, KEGG or MetaCyc, so a group may be only a fragment of its pathway.

- ATP + Pyruvate <=> ADP + Phosphoenolpyruvate + H+ in the cytosol. ATP:pyruvate 2-O-phosphotransferase (EC 2.7.1.40), encoded by PSPTO_4337.
- 2-Phospho-D-glycerate <=> H2O + Phosphoenolpyruvate in the cytosol. 2-phospho-D-glycerate hydro-lyase (phosphoenolpyruvate-forming) (EC 4.2.1.11), encoded by PSPTO_1554.
- 2-Phospho-D-glycerate <=> 3-Phosphoglycerate in the cytosol. 2-Phospho-D-glycerate 2,3-phosphomutase (EC 5.4.2.1, 5.4.2.11, 5.4.2.12), encoded by PSPTO_5327.
- 3-Phosphoglycerate + ATP <=> 1,3-Bisphospho-D-glycerate + ADP in the cytosol. ATP:3-phospho-D-glycerate 1-phosphotransferase (EC 2.7.2.3), encoded by PSPTO_0387.
- NAD + Phosphate + Glyceraldehyde3-phosphate <=> NADH + H+ + 1,3-Bisphospho-D-glycerate in the cytosol. D-Glyceraldehyde-3-phosphate:NAD+ oxidoreductase(phosphorylating) (EC 1.2.1.12, 1.2.1.59), encoded by PSPTO_1287.
- Acetaldehyde + H2O + NAD => NADH + Acetate + 2 H+ in the cytosol. Acetaldehyde:NAD+ oxidoreductase (EC 1.2.1.3, 1.2.1.5), encoded by PSPTO_0728.
- Glucose-1-phosphate <=> D-glucose-6-phosphate in the cytosol. alpha-D-Glucose 1-phosphate 1,6-phosphomutase (EC 5.4.2.2, 5.4.2.5), encoded by PSPTO_0083.